Pathway: One carbon pool by folate - Mycoplasmoides gallisepticum R(low)
KEGG pathway mga00670
Organism: Mycoplasmoides gallisepticum R(low) (Prokaryotes > Bacteria > Mycoplasmatota > Mycoplasmoides)
Genes are placed on KEGG's reference pathway by orthology. The organism may not use every step.
Class: Metabolism > Metabolism of cofactors and vitamins

C1-unit interconversion, prokaryotes (module M00140, partly present)
(1) Tetrahydrofolate <=> 5,10-Methylenetetrahydrofolate. 5,10-Methylenetetrahydrofolate + Glycine + H2O <=> Tetrahydrofolate + L-Serine (R00945, EC 2.1.2.1). Catalysed by glycine hydroxymethyltransferase: glyA (MGA_1146).
(2) 5,10-Methylenetetrahydrofolate <=> 5,10-Methenyltetrahydrofolate. 5,10-Methylenetetrahydrofolate + NADP+ <=> 5,10-Methenyltetrahydrofolate + NADPH (R01220, EC 1.5.1.5). Catalysed by methylenetetrahydrofolate dehydrogenase (NADP+) / methenyltetrahydrofolate cyclohydrolase: folD (MGA_0596).
(3) 5,10-Methenyltetrahydrofolate <=> 10-Formyltetrahydrofolate. 5,10-Methenyltetrahydrofolate + H2O <=> 10-Formyltetrahydrofolate + H+ (R01655, EC 3.5.4.9). Catalysed by methylenetetrahydrofolate dehydrogenase (NADP+) / methenyltetrahydrofolate cyclohydrolase: folD.
(4) 10-Formyltetrahydrofolate <=> Tetrahydrofolate. Reaction R00943. No gene is listed for this step.

Further reactions
  L-Methionine => S-Adenosyl-L-methionine. Orthophosphate + Diphosphate + S-Adenosyl-L-methionine <=> ATP + L-Methionine + H2O (R00177, EC 2.5.1.6). Catalysed by S-adenosylmethionine synthetase: metK (MGA_0128).
  5,10-Methylenetetrahydrofolate <=> Dihydrofolate. dUMP + 5,10-Methylenetetrahydrofolate <=> Dihydrofolate + dTMP (R02101, EC 2.1.1.45). Catalysed by thymidylate synthase: thyA (MGA_0699).
  Folinic acid => 5,10-Methenyltetrahydrofolate. ATP + Folinic acid + H+ <=> ADP + Orthophosphate + 5,10-Methenyltetrahydrofolate (R02301, EC 6.3.3.2). Catalysed by 5-formyltetrahydrofolate cyclo-ligase: MGA_1310.

Other genes on the map
  lpd (MGA_0161): Dihydrolipoamide dehydrogenase (E3) component of pyruvate dehydrogenase complex [K00382; EC 1.8.1.4]
